SRR9275463.asm1 (Gibbons-Lab/2021_microbiome_course_data): Xylan Metabolism
Organism: an organism or community that the file does not name
4 reactions and 2 genes.
The model file names no subsystems; reactions are grouped by the subsystem or pathway that their identifiers have in BiGG, VMH, KEGG or MetaCyc, so a group may be only a fragment of its pathway.

reaction | equation | compartment | EC | gene rule | PMID
Alpha-glucuronidase, de-branching xylan | H2O + Xylan (4 backbone units, 1 glcur side chain) <=> D-Glucuronate + Xylotetraose | cytosol | - | - | -
Exo-xylosidase | 3 H2O + Xylotetraose <=> 4 D-Xylose | cytosol | - | k141_77_171 or k141_77_182 | -
Exo-xylosidase | 2 H2O + Xylotriose <=> 3 D-Xylose | cytosol | - | k141_77_171 or k141_77_182 | -
Exo-xylosidase | H2O + Xylobiose <=> 2 D-Xylose | cytosol | - | k141_77_171 or k141_77_182 | -